One subsystem of Reed2003 - Genome-scale metabolic network of Escherichia coli (iJR904) (BioSystemsUM/MEWpy), a genome-scale metabolic model of Escherichia coli str. K-12 substr. MG1655: 4 reactions and 5 genes.
The model file names no subsystems; reactions are grouped by the subsystem or pathway that their identifiers have in BiGG, VMH, KEGG or MetaCyc, so a group may be only a fragment of its pathway.

- 2 Glyoxylate + H+ -> 2-Hydroxy-3-oxopropanoate + CO2 in the cytosol. glyoxalate carboligase (EC 4.1.1.47), encoded by gcl [b0507].
- ATP + (R)-Glycerate -> 3-Phospho-D-glycerate + ADP + H+ in the cytosol. glycerate kinase (EC 2.7.1.31), encoded by glxK [b0514] or garK [b3124].
- Glyoxylate + H+ + NADH -> Glycolate + NAD+ in the cytosol. Glycolate dehydrogenase (NAD) (EC 1.1.1.26, 1.1.1.29, 1.1.1.79), encoded by ghrB [b3553] or ghrA [b1033].
- Glyoxylate + H+ + NADPH -> Glycolate + NADP+ in the cytosol. Glycolate dehydrogenase (NADP) (EC 1.1.1.79), encoded by ghrB [b3553] or ghrA [b1033].

Genes: gcl, glxK, garK, ghrB, ghrA

Subsystem: Glyoxylate Metabolism